A KEGG organism pathway
Organism: Ralstonia pickettii 12J (Prokaryotes > Bacteria > Betaproteobacteria > Ralstonia) (part 6 of 9)
Genes are placed on KEGG's reference pathway by orthology. The organism may not use every step.

Reaction sequence 97 (genes listed for only part of it):
1. S,S-Dimethyl-beta-propiothetin <=> 3-(Methylthio)propanoate. Reaction R10333. No gene is listed for this step.
2. 3-(Methylthio)propanoate <=> 3-(Methylthio)propanoyl-CoA. ATP + 3-(Methylthio)propanoate + CoA <=> AMP + Diphosphate + 3-(Methylthio)propanoyl-CoA (R10820, EC 6.2.1.44). Catalysed by 3-(methylthio)propionyl---CoA ligase: Rpic_0024, Rpic_1455.
3. 3-(Methylthio)propanoyl-CoA <=> 3-(Methylthio)acryloyl-CoA. 3-(Methylthio)propanoyl-CoA + Acceptor <=> 3-(Methylthio)acryloyl-CoA + Reduced acceptor (R11130, EC 1.3.99.41). Catalysed by 3-(methylsulfanyl)propanoyl-CoA dehydrogenase: Rpic_0348, Rpic_0795, Rpic_2638.
4. 3-(Methylthio)acryloyl-CoA <=> Methanethiol + Acetaldehyde. Reaction R10936. No gene is listed for this step.

Further reactions:
- (25R)-3alpha,7alpha,12alpha-Trihydroxy-5beta-cholestan-26-oyl-CoA <=> (25S)-3alpha,7alpha,12alpha-Trihydroxy-5beta-cholestan-26-oyl-CoA (R08734, EC 5.1.99.4). Catalysed by alpha-methylacyl-CoA racemase: Rpic_1248, Rpic_2631.
- (25R)-3alpha,7alpha-Dihydroxy-5beta-cholestanoyl-CoA <=> (25S)-3alpha,7alpha-Dihydroxy-5beta-cholestanoyl-CoA (R08739, EC 5.1.99.4). Catalysed by alpha-methylacyl-CoA racemase: Rpic_1248, Rpic_2631.
- 3-Oxopropanoate <=> 3-Hydroxypropanoate. 3-Hydroxypropanoate + NADP+ <=> 3-Oxopropanoate + NADPH + H+ (R09289, EC 1.1.1.-). Catalysed by 3-hydroxypropanoate dehydrogenase: Rpic_0870; 3-hydroxy acid dehydrogenase / malonic semialdehyde reductase: Rpic_0679.
- 3-Hydroxypropionyl-CoA <=> Propenoyl-CoA. 3-Hydroxypropionyl-CoA <=> Propenoyl-CoA + H2O (R03045, EC 4.2.1.17). Catalysed by enoyl-CoA hydratase: Rpic_3114; 3-hydroxyacyl-CoA dehydrogenase / enoyl-CoA hydratase / 3-hydroxybutyryl-CoA epimerase: Rpic_4929.
- Propenoyl-CoA <=> Propanoyl-CoA. Propanoyl-CoA + NADP+ <=> Propenoyl-CoA + NADPH + H+ (R00919, EC 1.3.1.-). Catalysed by acrylyl-CoA reductase (NADPH): Rpic_3133.
- 3-Oxo-OPC8-CoA <=> OPC6-CoA. OPC6-CoA + Acetyl-CoA <=> CoA + 3-Oxo-OPC8-CoA (R07891, EC 2.3.1.16). Catalysed by acetyl-CoA acyltransferase: Rpic_1445, Rpic_0350, Rpic_2629.
- 3-Oxo-OPC6-CoA <=> OPC4-CoA. OPC4-CoA + Acetyl-CoA <=> CoA + 3-Oxo-OPC6-CoA (R07895, EC 2.3.1.16). Catalysed by acetyl-CoA acyltransferase: Rpic_1445, Rpic_0350, Rpic_2629.
- 3-Oxo-OPC4-CoA <=> (+)-7-Isojasmonic acid CoA. (+)-7-Isojasmonic acid CoA + Acetyl-CoA <=> CoA + 3-Oxo-OPC4-CoA (R07899, EC 2.3.1.16). Catalysed by acetyl-CoA acyltransferase: Rpic_1445, Rpic_0350, Rpic_2629.
- Acetoacetyl-CoA <=> (R)-3-Hydroxybutanoyl-CoA. (R)-3-Hydroxybutanoyl-CoA + NADP+ <=> Acetoacetyl-CoA + NADPH + H+ (R01977, EC 1.1.1.36). Catalysed by acetoacetyl-CoA reductase: Rpic_1914, Rpic_4412.
- 2-Oxoglutarate <=> L-Glutamate. L-Glutamate + NADP+ + H2O <=> 2-Oxoglutarate + Ammonia + NADPH + H+ (R00248, EC 1.4.1.13, 1.4.1.3). Catalysed by glutamate dehydrogenase (NAD(P)+): Rpic_0356; glutamate synthase (NADPH) large chain: Rpic_3243; glutamate synthase (NADPH) small chain: Rpic_3242.
- D-Erythrose 4-phosphate + Glycerone phosphate <=> Sedoheptulose 1,7-bisphosphate. Sedoheptulose 1,7-bisphosphate <=> Glycerone phosphate + D-Erythrose 4-phosphate (R01829, EC 4.1.2.13). Catalysed by fructose-bisphosphate aldolase, class II: Rpic_0493.
- 5'-Methylthioadenosine <=> 5-Methylthio-D-ribose. 5'-Methylthioadenosine + H2O <=> Adenine + 5-Methylthio-D-ribose (R01401, EC 3.2.2.9). Catalysed by adenosylhomocysteine nucleosidase: Rpic_3891.
- 5'-Methylthioadenosine <=> S-Methyl-5-thio-D-ribose 1-phosphate. 5'-Methylthioadenosine + Orthophosphate <=> Adenine + S-Methyl-5-thio-D-ribose 1-phosphate (R01402, EC 2.4.2.28). Catalysed by purine-nucleoside/S-methyl-5'-thioadenosine phosphorylase / adenosine deaminase: Rpic_1918.
- 4-Methylthio-2-oxobutanoic acid <=> L-Methionine. 4-Methylthio-2-oxobutanoic acid + L-Glutamate <=> L-Methionine + 2-Oxoglutarate (R07396, EC 2.6.1.57). Catalysed by aromatic-amino-acid transaminase: Rpic_0875.
- Uroporphyrinogen III <=> Precorrin 2. 2 S-Adenosyl-L-methionine + Uroporphyrinogen III <=> 2 S-Adenosyl-L-homocysteine + Precorrin 2 (R03194, EC 2.1.1.107). Catalysed by uroporphyrin-III C-methyltransferase: Rpic_2684; uroporphyrinogen III methyltransferase / synthase: Rpic_2570.
- Sirohydrochlorin <=> Cobalt-sirohydrochlorin. Sirohydrochlorin + Cobalt ion <=> Cobalt-sirohydrochlorin + 2 H+ (R05807, EC 4.99.1.3). Catalysed by sirohydrochlorin cobaltochelatase: Rpic_2682.
- Geranylgeranyl diphosphate <=> Prephytoene diphosphate. 2 Geranylgeranyl diphosphate <=> Diphosphate + Prephytoene diphosphate (R02065, EC 2.5.1.32). Catalysed by 15-cis-phytoene synthase: Rpic_1894.
- Prephytoene diphosphate <=> 15-cis-Phytoene. Prephytoene diphosphate <=> Diphosphate + 15-cis-Phytoene (R04218, EC 2.5.1.32). Catalysed by 15-cis-phytoene synthase: Rpic_1894.
- trans-Anhydromevalonate 5-phosphate <=> Isopentenyl phosphate. trans-Anhydromevalonate 5-phosphate <=> Isopentenyl phosphate + CO2 (R12895, EC 4.1.1.126). Catalysed by flavin prenyltransferase: Rpic_3151.
- 5-Methylphenazine-1-carboxylate <=> Pyocyanine. 5-Methylphenazine-1-carboxylate + NADH + Oxygen <=> Pyocyanine + NAD+ + CO2 + H2O (R11346, EC 1.14.13.218). Catalysed by 5-methylphenazine-1-carboxylate 1-monooxygenase: Rpic_0514.
- 5-Oxopentanoate <=> Glutarate. 5-Oxopentanoate + NAD+ + H2O <=> Glutarate + NADH + H+ (R02401, EC 1.2.1.20). Catalysed by succinate-semialdehyde dehydrogenase / glutarate-semialdehyde dehydrogenase: Rpic_0656, Rpic_3722, Rpic_4318.
- Glutarate <=> Glutaryl-CoA. Glutarate + Succinyl-CoA <=> Glutaryl-CoA + Succinate (R13035, EC 2.8.3.-). Catalysed by glutaryl-CoA transferase: Rpic_0743.
- Glutaryl-CoA <=> Crotonoyl-CoA. Glutaryl-CoA + Electron-transferring flavoprotein <=> Crotonoyl-CoA + Reduced electron-transferring flavoprotein + CO2 (R02488, EC 1.3.8.6). Catalysed by glutaryl-CoA dehydrogenase: Rpic_0706.
- D-Lysine <=> 6-Amino-2-oxohexanoate (R13034). Catalysed by D-lysine oxidase: Rpic_4901.
- Delta1-Piperideine-2-carboxylate <=> L-Pipecolate. L-Pipecolate + NADP+ <=> Delta1-Piperideine-2-carboxylate + NADPH + H+ (R02203, EC 1.5.1.1). Catalysed by 1-piperideine-2-carboxylate/1-pyrroline-2-carboxylate reductase [NAD(P)H]: Rpic_3546.
- L-2-Aminoadipate <=> 2-Oxoadipate. L-2-Aminoadipate + 2-Oxoglutarate <=> 2-Oxoadipate + L-Glutamate (R01939, EC 2.6.1.39). Catalysed by 2-aminoadipate transaminase: Rpic_0073, Rpic_0846.
- 2-Phosphoglycolate <=> Glycolate. 2-Phosphoglycolate + H2O <=> Glycolate + Orthophosphate (R01334, EC 3.1.3.18). Catalysed by phosphoglycolate phosphatase: Rpic_0907, Rpic_3122.
- Glycolate + Oxygen <=> Glyoxylate + Hydrogen peroxide (R00475, EC 1.1.3.15). Catalysed by glycolate dehydrogenase FAD-linked subunit: Rpic_2902; glycolate dehydrogenase FAD-binding subunit: Rpic_2903; glycolate dehydrogenase iron-sulfur subunit: Rpic_2904.
- Glyoxylate + L-Glutamate <=> 2-Oxoglutarate + Glycine. Glycine + 2-Oxoglutarate <=> Glyoxylate + L-Glutamate (R00372, EC 2.6.1.-). Catalysed by 2-aminoadipate transaminase: Rpic_0073, Rpic_0846.
- Glyoxylate <=> Glycine. L-Alanine + Glyoxylate <=> Pyruvate + Glycine (R00369, EC 2.6.1.-). Catalysed by 2-aminoadipate transaminase: Rpic_0073, Rpic_0846.
- Hydroxypyruvate <=> D-Glycerate. D-Glycerate + NADP+ <=> Hydroxypyruvate + NADPH + H+ (R01392, EC 1.1.1.79, 1.1.1.81). Catalysed by glyoxylate/hydroxypyruvate/2-ketogluconate reductase: Rpic_0692, Rpic_0899; glyoxylate/hydroxypyruvate reductase: Rpic_0115.
- Uridine <=> alpha-D-Ribose 1-phosphate. Uridine + Orthophosphate <=> Uracil + alpha-D-Ribose 1-phosphate (R01876, EC 2.4.2.2). Catalysed by purine/pyrimidine-nucleoside phosphorylase: Rpic_2828.
- Demethylmenaquinol <=> Menaquinol. Demethylmenaquinol + S-Adenosyl-L-methionine <=> Menaquinol + S-Adenosyl-L-homocysteine (R09736, EC 2.1.1.163). Catalysed by demethylmenaquinone methyltransferase / 2-methoxy-6-polyprenyl-1,4-benzoquinol methylase: Rpic_0333.
- trans-3-Hydroxycinnamate <=> trans-2,3-Dihydroxycinnamate. trans-3-Hydroxycinnamate + Oxygen + NADH + H+ <=> trans-2,3-Dihydroxycinnamate + H2O + NAD+ (R06787, EC 1.14.13.127). Catalysed by 3-(3-hydroxy-phenyl)propionate hydroxylase: Rpic_4529.
- 3,4-Dihydroxy-L-phenylalanine <=> 4,5-seco-Dopa. 3,4-Dihydroxy-L-phenylalanine + Oxygen <=> 4,5-seco-Dopa (R08836, EC 1.13.11.-). Catalysed by 4,5-DOPA dioxygenase extradiol: Rpic_3741.
- Coproporphyrin III <=> Fe-coproporphyrin III. Fe-coproporphyrin III + 2 H+ <=> Coproporphyrin III + Fe2+ (R11329, EC 4.99.1.9). Catalysed by protoporphyrin/coproporphyrin ferrochelatase: Rpic_2877.
- Pyruvate <=> L-Alanine. L-Alanine + 2-Oxoglutarate <=> Pyruvate + L-Glutamate (R00258, EC 2.6.1.2). Catalysed by alanine-synthesizing transaminase: Rpic_1201.
- N-Acetyl-L-citrulline <=> L-Citrulline. N-Acetyl-L-citrulline + H2O <=> Acetate + L-Citrulline (R09107, EC 3.5.1.16). Catalysed by acetylornithine deacetylase: Rpic_1905, Rpic_3112.
- Anthraniloyl-CoA <=> 2-Methylquinolin-4-ol. Anthraniloyl-CoA + 2 Malonyl-CoA <=> 2-Methylquinolin-4-ol + 3 CO2 + 3 CoA (R12049, EC 2.3.1.-). Catalysed by acyl carrier protein: Rpic_0310, Rpic_0918, Rpic_4648, Rpic_4762, Rpic_4763.
- Indoleglycerol phosphate <=> Indole. Indoleglycerol phosphate <=> Indole + D-Glyceraldehyde 3-phosphate (R02340, EC 4.2.1.20). Catalysed by tryptophan synthase alpha chain: Rpic_2135; tryptophan synthase beta chain: Rpic_2137.
- Acetate <=> Acetyl-CoA. ATP + Acetate + CoA <=> AMP + Diphosphate + Acetyl-CoA (R00235, EC 6.2.1.1). Catalysed by acetyl-CoA synthetase: Rpic_2099, Rpic_3974, Rpic_4143, Rpic_4644.
- L-Gulonate <=> L-Gulono-1,4-lactone. L-Gulono-1,4-lactone + H2O <=> L-Gulonate (R02933, EC 3.1.1.17). Catalysed by gluconolactonase: Rpic_3985, Rpic_4042.
- 2-Aminomuconate semialdehyde <=> 2-Aminomuconate. 2-Aminomuconate semialdehyde + NAD+ + H2O <=> 2-Aminomuconate + H+ + NADH (R03889, EC 1.2.1.32). Catalysed by aminomuconate-semialdehyde/2-hydroxymuconate-6-semialdehyde dehydrogenase: Rpic_4622.
- 5,10-Methylenetetrahydrofolate <=> 5-Methyltetrahydrofolate. 5-Methyltetrahydrofolate + NAD+ <=> 5,10-Methylenetetrahydrofolate + NADH + H+ (R07168, EC 1.5.1.54). Catalysed by methylenetetrahydrofolate reductase (NADH): Rpic_3658.
- 2-Dehydro-3-deoxy-D-gluconate <=> 2-Dehydro-3-deoxy-6-phospho-D-gluconate. ATP + 2-Dehydro-3-deoxy-D-gluconate <=> ADP + 2-Dehydro-3-deoxy-6-phospho-D-gluconate (R01541, EC 2.7.1.45). Catalysed by 2-dehydro-3-deoxygluconokinase: Rpic_0690, Rpic_4198.
- Thiamin monophosphate <=> Thiamine. Thiamin monophosphate + H2O <=> Thiamine + Orthophosphate (R02135, EC 3.1.3.1, 3.1.3.100). Catalysed by alkaline phosphatase: Rpic_3653, Rpic_3654; ribosome biogenesis GTPase / thiamine phosphate phosphatase: Rpic_0811.
- 2-trans,6-trans-Farnesal <=> Farnesoic acid. 2-trans,6-trans-Farnesal + NAD+ + H2O <=> Farnesoic acid + NADH + H+ (R08146, EC 1.2.1.3). Catalysed by aldehyde dehydrogenase (NAD+): Rpic_1338, Rpic_2566.
- Maleic acid <=> Fumarate (R01087, EC 5.2.1.1). Catalysed by maleate isomerase: Rpic_1881, Rpic_4021.
- L-Threonine <=> 2-Oxobutanoate. L-Threonine <=> 2-Oxobutanoate + Ammonia (R00996, EC 4.3.1.19). Catalysed by threonine dehydratase: Rpic_0325, Rpic_0819.
- S-Adenosyl-L-homocysteine <=> S-Ribosyl-L-homocysteine. S-Adenosyl-L-homocysteine + H2O <=> S-Ribosyl-L-homocysteine + Adenine (R00194, EC 3.2.2.9). Catalysed by adenosylhomocysteine nucleosidase: Rpic_3891.
- 7,8-Dihydroneopterin 3'-triphosphate <=> 6-Pyruvoyltetrahydropterin. 7,8-Dihydroneopterin 3'-triphosphate <=> 6-Pyruvoyltetrahydropterin + Triphosphate (R04286, EC 4.2.3.12). Catalysed by 6-pyruvoyltetrahydropterin/6-carboxytetrahydropterin synthase: Rpic_1330.
- L-Serine <=> O-Acetyl-L-serine. L-Serine + Acetyl-CoA <=> O-Acetyl-L-serine + CoA (R00586, EC 2.3.1.30). Catalysed by serine O-acetyltransferase: Rpic_1003.
- (2R)-O-Phospho-3-sulfolactate <=> (2R)-3-Sulfolactate. (2R)-O-Phospho-3-sulfolactate + H2O <=> (2R)-3-Sulfolactate + Orthophosphate (R05789, EC 3.1.3.71). Catalysed by 2-phosphosulfolactate phosphatase: Rpic_1101.
- (2R)-3-Sulfolactate <=> 3-Sulfopyruvate. (2R)-3-Sulfolactate + NAD+ <=> 3-Sulfopyruvate + NADH + H+ (R07136, EC 1.1.1.37). Catalysed by malate dehydrogenase: Rpic_2153.
- L-Arginine <=> L-Ornithine + Urea. L-Arginine + H2O <=> L-Ornithine + Urea (R00551, EC 3.5.3.1). Catalysed by arginase: Rpic_0051.
- Propanoyl-CoA <=> Propenoyl-CoA. Electron-transferring flavoprotein + Propanoyl-CoA <=> Reduced electron-transferring flavoprotein + Propenoyl-CoA (R04432, EC 1.3.8.1). Catalysed by butyryl-CoA dehydrogenase: Rpic_0124.
- 3-Oxopropanoate <=> Acetyl-CoA. 3-Oxopropanoate + CoA + NAD+ <=> Acetyl-CoA + CO2 + NADH + H+ (R00705, EC 1.2.1.18, 1.2.1.27). Catalysed by malonate-semialdehyde dehydrogenase (acetylating) / methylmalonate-semialdehyde dehydrogenase: Rpic_3975, Rpic_4274.
- 3-Oxopropanoate <=> Acetyl-CoA. 3-Oxopropanoate + CoA + NADP+ <=> Acetyl-CoA + CO2 + NADPH + H+ (R00706, EC 1.2.1.18). Catalysed by malonate-semialdehyde dehydrogenase (acetylating) / methylmalonate-semialdehyde dehydrogenase: Rpic_3975, Rpic_4274.
- Ascorbate <=> L-Ascorbate 6-phosphate. Protein N(pi)-phospho-L-histidine + Ascorbate <=> Protein histidine + L-Ascorbate 6-phosphate (R07671, EC 2.7.1.194). Catalysed by ascorbate PTS system EIIA or EIIAB component: Rpic_0202.
- L-Serine <=> Pyruvate. L-Serine <=> Pyruvate + Ammonia (R00220, EC 4.3.1.17, 4.3.1.19). Catalysed by L-serine dehydratase: Rpic_3490; threonine dehydratase: Rpic_0325, Rpic_0819.
- 3-Aminopropanal <=> beta-Alanine. 3-Aminopropanal + NAD+ + H2O <=> beta-Alanine + NADH + H+ (R00904, EC 1.2.1.3). Catalysed by aldehyde dehydrogenase (NAD+): Rpic_1338, Rpic_2566.
- 8-Amino-7-(carboxyamino)nonanoate <=> Dethiobiotin. 8-Amino-7-(carboxyamino)nonanoate + ATP <=> Dethiobiotin + ADP + Orthophosphate (R12934, EC 6.3.3.3). Catalysed by dethiobiotin synthetase: Rpic_1373.
- L-Histidine <=> Hercynine. L-Histidine + 3 S-Adenosyl-L-methionine + H+ <=> Hercynine + 3 S-Adenosyl-L-homocysteine (R01169, EC 2.1.1.44). Catalysed by L-histidine Nalpha-methyltransferase: Rpic_0821.
- 1D-myo-Inositol 3-phosphate <=> myo-Inositol. 1D-myo-Inositol 3-phosphate + H2O <=> myo-Inositol + Orthophosphate (R01187, EC 3.1.3.25). Catalysed by myo-inositol-1(or 4)-monophosphatase: Rpic_1001.
- gamma-L-Glutamylputrescine <=> gamma-Glutamyl-gamma-aminobutyraldehyde. gamma-L-Glutamylputrescine + H2O + Oxygen <=> gamma-Glutamyl-gamma-aminobutyraldehyde + Ammonia + Hydrogen peroxide (R07415, EC 1.4.3.-). Catalysed by gamma-glutamylputrescine oxidase: Rpic_4329.
- (S)-Malate <=> Pyruvate + CO2. (S)-Malate + NADP+ <=> Pyruvate + CO2 + NADPH + H+ (R00216, EC 1.1.1.40). Catalysed by malate dehydrogenase (oxaloacetate-decarboxylating)(NADP+): Rpic_2263, Rpic_3013.
- Sulfate <=> Adenylyl sulfate. ATP + Sulfate <=> Diphosphate + Adenylyl sulfate (R00529, EC 2.7.7.4). Catalysed by sulfate adenylyltransferase subunit 1: Rpic_2685; sulfate adenylyltransferase subunit 2: Rpic_2686.
- 3'-Phosphoadenylyl sulfate <=> Sulfite. Thioredoxin + 3'-Phosphoadenylyl sulfate <=> Thioredoxin disulfide + Sulfite + Adenosine 3',5'-bisphosphate (R02021, EC 1.8.4.8). Catalysed by phosphoadenosine phosphosulfate reductase: Rpic_2687.
- Sulfite <=> Hydrogen sulfide. Hydrogen sulfide + 3 NADP+ + 3 H2O <=> Sulfite + 3 NADPH + 3 H+ (R00858, EC 1.8.1.2). Catalysed by sulfite reductase (NADPH) hemoprotein beta-component: Rpic_2689.
- 1-Acyl-sn-glycerol 3-phosphate <=> Phosphatidate. Phosphatidate + CoA <=> 1-Acyl-sn-glycerol 3-phosphate + Acyl-CoA (R02241, EC 2.3.1.51). Catalysed by 1-acyl-sn-glycerol-3-phosphate acyltransferase: Rpic_0398, Rpic_0624.
- 2,5-Dioxopentanoate <=> 2-Oxoglutarate. 2,5-Dioxopentanoate + NADP+ + H2O <=> 2-Oxoglutarate + NADPH + H+ (R00264, EC 1.2.1.26, 1.2.1.3). Catalysed by aldehyde dehydrogenase (NAD+): Rpic_1338, Rpic_2566; 2,5-dioxopentanoate dehydrogenase: Rpic_4451.
- D-glycero-alpha-D-manno-Heptose 1,7-bisphosphate <=> D-glycero-alpha-D-manno-Heptose 1-phosphate. D-glycero-alpha-D-manno-Heptose 1,7-bisphosphate + H2O <=> D-glycero-alpha-D-manno-Heptose 1-phosphate + Orthophosphate (R09771, EC 3.1.3.83). Catalysed by D-glycero-D-manno-heptose 1,7-bisphosphate phosphatase: Rpic_0399, Rpic_4882.
- Prephenate <=> 3-(4-Hydroxyphenyl)pyruvate. Prephenate + NAD+ <=> 3-(4-Hydroxyphenyl)pyruvate + CO2 + NADH + H+ (R01728, EC 1.3.1.12). Catalysed by prephenate dehydrogenase: Rpic_0776.
- Prephenate <=> L-Arogenate. Oxaloacetate + L-Arogenate <=> L-Aspartate + Prephenate (R01731, EC 2.6.1.57). Catalysed by aromatic-amino-acid transaminase: Rpic_0875.
- Toluene <=> Benzyl alcohol. Benzyl alcohol + 2 Oxidized ferredoxin + H2O <=> Toluene + Oxygen + 2 Reduced ferredoxin + 2 H+ (R02550, EC 1.14.13.-). Catalysed by toluene monooxygenase system protein A: Rpic_4632; toluene monooxygenase system protein B: Rpic_4633; toluene monooxygenase system ferredoxin subunit: Rpic_4634; toluene monooxygenase system protein D: Rpic_4635; toluene monooxygenase system protein E: Rpic_4636; toluene monooxygenase electron transfer component: Rpic_4637.
- L-Arogenate <=> L-Phenylalanine. L-Arogenate <=> L-Phenylalanine + H2O + CO2 (R00691, EC 4.2.1.51, 4.2.1.91). Catalysed by cyclohexadienyl dehydratase: Rpic_2779; chorismate mutase / prephenate dehydratase: Rpic_0774.
- UDP-glucuronate <=> UDP-D-xylose. UDP-glucuronate <=> UDP-D-xylose + CO2 (R01384, EC 4.1.1.35). Catalysed by UDP-glucuronate decarboxylase: Rpic_4888.
- Nitrite <=> Ammonia. Ammonia + 3 NADP+ + 2 H2O <=> Nitrite + 3 NADPH + 3 H+ (R00789, EC 1.7.1.4). Catalysed by nitrite reductase [NAD(P)H] large subunit: Rpic_4166.
- Starch <=> D-Glucose 1-phosphate. Starch + Orthophosphate <=> Amylose + D-Glucose 1-phosphate (R02111, EC 2.4.1.1). Catalysed by 4-alpha-glucanotransferase: Rpic_3934.
- D-Glucose 1-phosphate <=> D-Glucose 6-phosphate (R08639, EC 5.4.2.2). Catalysed by phosphomannomutase / phosphoglucomutase: Rpic_0641.
- UDP-N-acetyl-alpha-D-glucosamine <=> UDP-N-acetyl-D-mannosamine (R00420, EC 5.1.3.14). Catalysed by UDP-N-acetylglucosamine 2-epimerase (non-hydrolysing): Rpic_4693.
- Hexadecanoic acid <=> Palmitoyl-CoA. ATP + Hexadecanoic acid + CoA <=> AMP + Palmitoyl-CoA + Diphosphate (R01280, EC 6.2.1.3). Catalysed by long-chain-fatty-acid---CoA ligase: Rpic_0109, Rpic_0413, Rpic_2412, Rpic_3104, Rpic_3685, Rpic_3980.
- Ubiquinone + NADH + H+ => Ubiquinol + NAD+. Ubiquinone + NADH + H+ + 4 H+ <=> Ubiquinol + NAD+ + 4 H+ (R11945, EC 7.1.1.2). Catalysed by NADH-quinone oxidoreductase subunit A: Rpic_2214; NADH-quinone oxidoreductase subunit B: Rpic_2213; NADH-quinone oxidoreductase subunit C: Rpic_2212; NADH-quinone oxidoreductase subunit D: Rpic_2211; NADH-quinone oxidoreductase subunit E: Rpic_2210; NADH-quinone oxidoreductase subunit F: Rpic_2209; NADH-quinone oxidoreductase subunit G: Rpic_2208; NADH-quinone oxidoreductase subunit H: Rpic_2207; NADH-quinone oxidoreductase subunit I: Rpic_2206; NADH-quinone oxidoreductase subunit J: Rpic_2205; NADH-quinone oxidoreductase subunit K: Rpic_2204; NADH-quinone oxidoreductase subunit L: Rpic_2203; NADH-quinone oxidoreductase subunit M: Rpic_2202; NADH-quinone oxidoreductase subunit N: Rpic_2201.
- D-Ribose 5-phosphate <=> 5-Phospho-alpha-D-ribose 1-diphosphate. ATP + D-Ribose 5-phosphate <=> AMP + 5-Phospho-alpha-D-ribose 1-diphosphate (R01049, EC 2.7.6.1). Catalysed by ribose-phosphate pyrophosphokinase: Rpic_0250, Rpic_1710, Rpic_4380.
- Thiosulfate <=> Sulfate. Thiosulfate + 5 H2O + 8 Ferricytochrome c <=> 2 Sulfate + 8 Ferrocytochrome c + 10 H+ (R10151). Catalysed by L-cysteine S-thiosulfotransferase: Rpic_3454; L-cysteine S-thiosulfotransferase: Rpic_3453; S-sulfosulfanyl-L-cysteine sulfohydrolase: Rpic_3451; sulfur-oxidizing protein SoxY: Rpic_2499, Rpic_3457; sulfur-oxidizing protein SoxZ: Rpic_3456.
- Hydrogen sulfide <=> Sulfur. Hydrogen sulfide + 2 Ferricytochrome c <=> Sulfur + 2 Ferrocytochrome c + 2 H+ (R09499, EC 1.8.2.3). Catalysed by sulfide dehydrogenase [flavocytochrome c] flavoprotein chain: Rpic_3460; cytochrome subunit of sulfide dehydrogenase: Rpic_3461.
- 2-Oxoadipate <=> Glutaryl-CoA. 2-Oxoadipate + CoA + NAD+ <=> Glutaryl-CoA + CO2 + NADH + H+ (R01933, EC 1.2.1.-). Catalysed by dihydrolipoyl dehydrogenase: Rpic_1099, Rpic_1944; 2-oxoglutarate dehydrogenase E2 component (dihydrolipoamide succinyltransferase): Rpic_1098.
- 3-Dehydroshikimate <=> 3,4-Dihydroxybenzoate. 3-Dehydroshikimate <=> 3,4-Dihydroxybenzoate + H2O (R01627, EC 4.2.1.118). Catalysed by 3-dehydroshikimate dehydratase: Rpic_4305.
- Malonyl-[acyl-carrier protein] + Hexadecanoyl-[acp] <=> 3-Oxostearoyl-[acp]. Hexadecanoyl-[acp] + Malonyl-[acyl-carrier protein] <=> 3-Oxostearoyl-[acp] + Acyl-carrier protein + CO2 (R07762, EC 2.3.1.179, 2.3.1.41). Catalysed by 3-oxoacyl-[acyl-carrier-protein] synthase I: Rpic_0303, Rpic_4771, Rpic_4775; 3-oxoacyl-[acyl-carrier-protein] synthase II: Rpic_0919, Rpic_4774.
- 3-Oxostearoyl-[acp] <=> (3R)-3-Hydroxyoctadecanoyl-[acyl-carrier protein]. 3-Oxostearoyl-[acp] + NADPH + H+ <=> (3R)-3-Hydroxyoctadecanoyl-[acyl-carrier protein] + NADP+ (R07763, EC 1.1.1.100). Catalysed by 3-oxoacyl-[acyl-carrier protein] reductase: Rpic_0416, Rpic_0917, Rpic_1138, Rpic_2383, Rpic_2567, Rpic_3842, Rpic_4773, Rpic_4824.
- (3R)-3-Hydroxyoctadecanoyl-[acyl-carrier protein] <=> (2E)-Octadecenoyl-[acp]. (3R)-3-Hydroxyoctadecanoyl-[acyl-carrier protein] <=> (2E)-Octadecenoyl-[acp] + H2O (R07764, EC 2.3.1.-, 4.2.1.-). Catalysed by 3-hydroxyacyl-[acyl-carrier-protein] dehydratase: Rpic_1289.
- (2E)-Octadecenoyl-[acp] <=> Octadecanoyl-[acyl-carrier protein]. (2E)-Octadecenoyl-[acp] + NADH + H+ <=> Octadecanoyl-[acyl-carrier protein] + NAD+ (R07765, EC 1.3.1.9). Catalysed by enoyl-[acyl-carrier protein] reductase I: Rpic_1013.
- Retinol <=> Retinal. Retinol + NAD+ <=> Retinal + NADH + H+ (R02124, EC 1.1.1.1). Catalysed by S-(hydroxymethyl)glutathione dehydrogenase / alcohol dehydrogenase: Rpic_0535; alcohol dehydrogenase, propanol-preferring: Rpic_4437.
- CoA <=> Acyl-carrier protein. CoA + Apo-[acyl-carrier protein] <=> Adenosine 3',5'-bisphosphate + Acyl-carrier protein (R01625, EC 2.7.8.7). Catalysed by holo-[acyl-carrier protein] synthase: Rpic_0932.
- Butanoyl-CoA <=> Acetoacetyl-CoA. Butanoyl-CoA + Acetoacetate <=> Butanoic acid + Acetoacetyl-CoA (R01365, EC 2.8.3.9). Catalysed by acetate CoA/acetoacetate CoA-transferase alpha subunit: Rpic_4029; acetate CoA/acetoacetate CoA-transferase beta subunit: Rpic_4028.
- Acetoacetyl-CoA <=> Acetoacetate. Succinyl-CoA + Acetoacetate <=> Succinate + Acetoacetyl-CoA (R00410, EC 2.8.3.5). Catalysed by 3-oxoacid CoA-transferase subunit A: Rpic_1983; 3-oxoacid CoA-transferase subunit B: Rpic_1982.
- Acetoacetyl-CoA <=> Acetoacetate. ATP + Acetoacetate + CoA <=> AMP + Diphosphate + Acetoacetyl-CoA (R01357, EC 6.2.1.16). Catalysed by acetoacetyl-CoA synthetase: Rpic_0655.
- Acetoacetyl-CoA <=> Acetoacetate. Acetoacetyl-CoA + Acetate <=> Acetoacetate + Acetyl-CoA (R01359, EC 2.8.3.8). Catalysed by acetate CoA/acetoacetate CoA-transferase alpha subunit: Rpic_4029; acetate CoA/acetoacetate CoA-transferase beta subunit: Rpic_4028.
- Acetoacetyl-CoA <=> (S)-3-Hydroxybutanoyl-CoA. (S)-3-Hydroxybutanoyl-CoA + NADP+ <=> Acetoacetyl-CoA + NADPH + H+ (R01976, EC 1.1.1.157). Catalysed by 3-hydroxybutyryl-CoA dehydrogenase: Rpic_0090, Rpic_2168.
- (S)-3-Hydroxybutanoyl-CoA <=> (R)-3-Hydroxybutanoyl-CoA (R03276, EC 5.1.2.3). Catalysed by 3-hydroxyacyl-CoA dehydrogenase / enoyl-CoA hydratase / 3-hydroxybutyryl-CoA epimerase: Rpic_4929.
- (R)-3-Hydroxybutanoyl-CoA <=> Poly-beta-hydroxybutyrate. n (R)-3-Hydroxybutanoyl-CoA <=> Poly-beta-hydroxybutyrate + n CoA (R04254, EC 2.3.1.304). Catalysed by poly[(R)-3-hydroxyalkanoate] polymerase subunit PhaC: Rpic_1916, Rpic_4313.
- Poly-beta-hydroxybutyrate <=> (R)-3-((R)-3-Hydroxybutanoyloxy)butanoate. Poly-beta-hydroxybutyrate + H2O <=> Poly[(R)-3-hydroxybutanoate]x + (R)-3-((R)-3-Hydroxybutanoyloxy)butanoate (R05118, EC 3.1.1.75). Catalysed by poly(3-hydroxybutyrate) depolymerase: Rpic_0874.
- (R)-3-((R)-3-Hydroxybutanoyloxy)butanoate <=> (R)-3-Hydroxybutanoate. (R)-3-((R)-3-Hydroxybutanoyloxy)butanoate + H2O <=> 2 (R)-3-Hydroxybutanoate (R00048, EC 3.1.1.22). Catalysed by hydroxybutyrate-dimer hydrolase: Rpic_1209.
- 3-Oxopropanoate <=> beta-Alanine. L-Alanine + 3-Oxopropanoate <=> Pyruvate + beta-Alanine (R00907, EC 2.6.1.18). Catalysed by beta-alanine--pyruvate transaminase: Rpic_4273.
- 3-Oxopropanoate <=> beta-Alanine. beta-Alanine + 2-Oxoglutarate <=> 3-Oxopropanoate + L-Glutamate (R00908, EC 2.6.1.19). Catalysed by 4-aminobutyrate aminotransferase: Rpic_3721.
- Propanoyl-CoA <=> Propanoyl phosphate. Propanoyl-CoA + Orthophosphate <=> Propanoyl phosphate + CoA (R00921, EC 2.3.1.8). Catalysed by phosphate acetyltransferase: Rpic_4316.
- Propanoyl-CoA <=> 2-Methylacetoacetyl-CoA. Propanoyl-CoA + Acetyl-CoA <=> CoA + 2-Methylacetoacetyl-CoA (R00927, EC 2.3.1.16). Catalysed by acetyl-CoA acyltransferase: Rpic_1445, Rpic_0350, Rpic_2629.
- 2,5-Dichloro-4-oxohex-2-enedioate <=> 2,5-Dichloro-carboxymethylenebut-2-en-4-olide. 2,5-Dichloro-carboxymethylenebut-2-en-4-olide + H2O <=> 2,5-Dichloro-4-oxohex-2-enedioate (R06835, EC 3.1.1.45). Catalysed by carboxymethylenebutenolidase: Rpic_2433, Rpic_4117.
- L-Glutamate <=> L-Glutamine. L-Glutamine + H2O <=> L-Glutamate + Ammonia (R00256, EC 6.3.5.5). Catalysed by carbamoyl-phosphate synthase large subunit: Rpic_2034; carbamoyl-phosphate synthase small subunit: Rpic_2036.
- L-Glutamate <=> D-Glutamate (R00260, EC 5.1.1.3). Catalysed by glutamate racemase: Rpic_2103.
- 2-Oxoglutarate <=> L-Glutamate. 2 L-Glutamate + NADP+ <=> L-Glutamine + 2-Oxoglutarate + NADPH + H+ (R00114, EC 1.4.1.13). Catalysed by glutamate synthase (NADPH) large chain: Rpic_3243; glutamate synthase (NADPH) small chain: Rpic_3242.
- L-Glutamate <=> (S)-1-Pyrroline-5-carboxylate. (S)-1-Pyrroline-5-carboxylate + NAD+ + 2 H2O <=> L-Glutamate + NADH + H+ (R00707, EC 1.2.1.88). Catalysed by RHH-type transcriptional regulator, proline utilization regulon repressor / proline dehydrogenase / delta 1-pyrroline-5-carboxylate dehydrogenase: Rpic_3496.
- 2-Oxoglutarate <=> L-Glutamate. L-Glutamate + NAD+ + H2O <=> 2-Oxoglutarate + Ammonia + NADH + H+ (R00243, EC 1.4.1.2, 1.4.1.3). Catalysed by glutamate dehydrogenase (NAD(P)+): Rpic_0356; glutamate dehydrogenase: Rpic_4838.
- Glyoxylate <=> 2-Hydroxy-3-oxopropanoate. 2 Glyoxylate <=> 2-Hydroxy-3-oxopropanoate + CO2 (R00013, EC 4.1.1.47). Catalysed by tartronate-semialdehyde synthase: Rpic_3478.
- Glyoxylate <=> Glycolate. Glycolate + NADP+ <=> Glyoxylate + NADPH + H+ (R00465, EC 1.1.1.79). Catalysed by glyoxylate/hydroxypyruvate/2-ketogluconate reductase: Rpic_0692, Rpic_0899; glyoxylate/hydroxypyruvate reductase: Rpic_0115.
- L-erythro-4-Hydroxyglutamate <=> L-1-Pyrroline-3-hydroxy-5-carboxylate. L-1-Pyrroline-3-hydroxy-5-carboxylate + NAD+ + 2 H2O <=> L-erythro-4-Hydroxyglutamate + NADH + H+ (R04444, EC 1.2.1.88). Catalysed by RHH-type transcriptional regulator, proline utilization regulon repressor / proline dehydrogenase / delta 1-pyrroline-5-carboxylate dehydrogenase: Rpic_3496.
- L-erythro-4-Hydroxyglutamate <=> L-1-Pyrroline-3-hydroxy-5-carboxylate. L-1-Pyrroline-3-hydroxy-5-carboxylate + NADP+ + 2 H2O <=> L-erythro-4-Hydroxyglutamate + NADPH + H+ (R04445, EC 1.2.1.88). Catalysed by RHH-type transcriptional regulator, proline utilization regulon repressor / proline dehydrogenase / delta 1-pyrroline-5-carboxylate dehydrogenase: Rpic_3496.
- L-erythro-4-Hydroxyglutamate <=> L-4-Hydroxyglutamate semialdehyde. L-erythro-4-Hydroxyglutamate + NADH + H+ <=> L-4-Hydroxyglutamate semialdehyde + NAD+ + H2O (R05051, EC 1.2.1.88). Catalysed by RHH-type transcriptional regulator, proline utilization regulon repressor / proline dehydrogenase / delta 1-pyrroline-5-carboxylate dehydrogenase: Rpic_3496.
- (4R)-4-Hydroxy-2-oxoglutarate <=> L-erythro-4-Hydroxyglutamate. D-Aspartate + (4R)-4-Hydroxy-2-oxoglutarate <=> Oxaloacetate + L-erythro-4-Hydroxyglutamate (R05053, EC 2.6.1.21). Catalysed by D-alanine transaminase: Rpic_4521.
- Glyoxylate <=> Glycolate. Glycolate + Acceptor <=> Glyoxylate + Reduced acceptor (R00476, EC 1.1.99.14). Catalysed by glycolate dehydrogenase FAD-linked subunit: Rpic_2902; glycolate dehydrogenase FAD-binding subunit: Rpic_2903; glycolate dehydrogenase iron-sulfur subunit: Rpic_2904.
- Hydroxypyruvate <=> 2-Hydroxy-3-oxopropanoate (R01394, EC 5.3.1.22). Catalysed by hydroxypyruvate isomerase: Rpic_3479.
- Glycine <=> L-2-Amino-3-oxobutanoic acid. Acetyl-CoA + Glycine <=> CoA + L-2-Amino-3-oxobutanoic acid (R00371, EC 2.3.1.29). Catalysed by glycine C-acetyltransferase: Rpic_4847.
- Glycine <=> L-Threonine. L-Threonine <=> Glycine + Acetaldehyde (R00751, EC 4.1.2.48). Catalysed by threonine aldolase: Rpic_0754.

This pathway is Metabolic pathways - Ralstonia pickettii 12J.
KEGG pathway rpi01100
